curacin A biosynthesis in an organism or community that the file does not name
Subsystem of GCA_000024265.1 (dienerlab/2026_strain_course), a genome-scale metabolic model of an organism or community that the file does not name. It holds 3 reactions and 2 genes.

1. malonyl-CoA carboxy-lyase (acetyl-CoA-forming), EC 4.1.1.9
   H+ + Malonyl-CoA => CO2 + Acetyl-CoA  (cytosol)
   Genes: CP001726_1_1815 or CP001726_1_1982

2. Methylmalonyl-CoA carboxy-lyase, EC 4.1.1.9
   Methylmalonyl-CoA => CO2 + Propionyl-CoA  (cytosol)
   Genes: CP001726_1_1815 or CP001726_1_1982

3. methylmalonyl-CoA carboxy-lyase, EC 4.1.1.9
   H+ + L-methylmalonyl-CoA => CO2 + Propionyl-CoA  (cytosol)
   Genes: CP001726_1_1815 or CP001726_1_1982

Genes: CP001726_1_1815, CP001726_1_1982